blankName (saracardoso/Metabolic_Models): Biotin metabolism
Organism: Homo sapiens
14 reactions and 4 genes.

reaction | equation | compartment | EC | gene rule | PMID
MAR07662 | biocytin + H2O → biotin + lysine | nucleus | 3.5.1.12 | BTD | - Closed in the default model.
MAR07663 | biocytin + H2O → biotin + lysine | extracellular | 3.5.1.12 | BTD | -
MAR07661 | biocytin + H2O → biotin + lysine | cytosol | 3.5.1.12 | BTD | - Closed in the default model.
MAR07668 | ATP + biotin + H+ → biotinyl-5-AMP + PPi | cytosol | 6.3.4.9, 6.3.4.10, 6.3.4.11, 6.3.4.15 | HLCS | - Closed in the default model.
MAR07670 | apoC-lys + biotinyl-5-AMP → AMP + apoC-lys_btn + H+ | cytosol | 6.3.4.9, 6.3.4.10, 6.3.4.11, 6.3.4.15 | HLCS | - Closed in the default model.
MAR07671 | apoC-lys_btn + H2O → MAM00185c + biocytin | cytosol | 3.4.-.- | - | - Closed in the default model.
MAR07669 | MAM00185c + lysine → apoC-lys + H+ + H2O | cytosol | - | - | - Closed in the default model.
MAR07672 | apoC-lys_btn + ATP + HCO3- → ADP + carboxybiotin-carboxyl-carrier + H+ + Pi | cytosol | 6.3.4.14 | ACACB or ACACA | - Closed in the default model.
MAR07673 | acetyl-CoA + carboxybiotin-carboxyl-carrier → apoC-lys_btn + malonyl-CoA | cytosol | 6.4.1.2 | ACACB or ACACA | - Closed in the default model.
Apocarboxylase Formation, Mitochondrial | lysine + MAM00185m → H+ + H2O + apoC-lys | mitochondria | - | - | - Closed in the default model.
Holocarboxylase Synthestase (Biotin Protein Ligase), Mitochondrial | apoC-lys + biotinyl-5-AMP → AMP + H+ + apoC-lys_btn | mitochondria | 3.5.1.12 | HLCS | - Closed in the default model.
Proteolysis of ApoC-Lys-Biotin, Mitochondrial | H2O + apoC-lys_btn → MAM00185m + biocytin | mitochondria | - | - | - Closed in the default model.
Biotinidase (Biotin), Mitochondrial | H2O + biocytin → lysine + biotin | mitochondria | 3.5.1.12 | BTD | 12459313, 15059618 Closed in the default model.
Biotin-[Acetyl Coenzyme A-Carboxylase] Ligase, Mitochondrial | ATP + H+ + biotin → PPi + biotinyl-5-AMP | mitochondria | 6.3.4.15 | HLCS | 12459313, 7842009 Closed in the default model.

Genes: BTD, HLCS, ACACB, ACACA